Methane metabolism in Christensenellaceae bacterium Phil1
Subsystem of 1930012.0 (lanl/friendlyNets), a genome-scale metabolic model of Christensenellaceae bacterium Phil1. It holds 3 reactions and 3 genes.
The model file names no subsystems; reactions are grouped by the subsystem or pathway that their identifiers have in BiGG, VMH, KEGG or MetaCyc, so a group may be only a fragment of its pathway.

1. ATP:D-fructose-6-phosphate 1-phosphotransferase, EC 2.7.1.11
   D-fructose-6-phosphate + ATP → D-fructose-1,6-bisphosphate + ADP + H+  (cytosol)
   Genes: MCI7530342.1

2. D-fructose-1,6-bisphosphate D-glyceraldehyde-3-phosphate-lyase (glycerone-phosphate-forming), EC 4.1.2.13
   D-fructose-1,6-bisphosphate ⇌ Glycerone-phosphate + Glyceraldehyde3-phosphate  (cytosol)
   Genes: MCI7530792.1 or MCI7531057.1

3. S-(hydroxymethyl)glutathione synthase, EC 4.4.1.22
   Formaldehyde + GSH ⇌ S-(Hydroxymethyl)glutathione  (cytosol)